Metabolic pathways - Sphingopyxis sp. QXT-31 (part 6 of 7)
KEGG pathway sphq01100
Organism: Sphingopyxis sp. QXT-31 (Prokaryotes > Bacteria > Alphaproteobacteria > Sphingopyxis)
Projected from a reference pathway through KEGG orthologs, so not all of it need apply to this organism.

## Further reactions
2-Phenylacetamide <=> Phenylacetic acid. 2-Phenylacetamide + H2O <=> Phenylacetic acid + Ammonia (R02540, EC 3.5.1.4). Catalysed by amidase: BWQ93_19830.
L-Phenylalanine <=> 2-Phenylacetamide. L-Phenylalanine + Oxygen <=> 2-Phenylacetamide + CO2 (R00698, EC 1.11.1.21). Catalysed by catalase-peroxidase: BWQ93_09675.
L-Phenylalanine <=> L-Tyrosine. Tetrahydrobiopterin + L-Phenylalanine + Oxygen <=> Dihydrobiopterin + L-Tyrosine + H2O (R01795, EC 1.14.16.1). Catalysed by phenylalanine-4-hydroxylase: BWQ93_12570.
Mandelonitrile <=> Prunasin. Prunasin + H2O <=> Mandelonitrile + D-Glucose (R02558, EC 3.2.1.21). Catalysed by beta-glucosidase: BWQ93_08520, BWQ93_09335, BWQ93_10675, BWQ93_10735; beta-glucosidase: BWQ93_03405.
Prunasin <=> Amygdalin. Prunasin + D-Glucose <=> Amygdalin + H2O (R02985, EC 3.2.1.21). Catalysed by beta-glucosidase: BWQ93_08520, BWQ93_09335, BWQ93_10675, BWQ93_10735; beta-glucosidase: BWQ93_03405.
Quercetin <=> Isoquercitrin. Isoquercitrin + H2O <=> Quercetin + beta-D-Glucose (R13065, EC 3.2.1.21). Catalysed by beta-glucosidase: BWQ93_08520, BWQ93_09335, BWQ93_10675, BWQ93_10735; beta-glucosidase: BWQ93_03405.
4-Coumaryl alcohol <=> p-Hydroxyphenyl lignin (R04007, EC 1.11.1.21). Catalysed by catalase-peroxidase: BWQ93_09675.
Coniferyl alcohol <=> Guaiacyl lignin (R02596, EC 1.11.1.21). Catalysed by catalase-peroxidase: BWQ93_09675.
Sinapyl alcohol <=> Syringyl lignin (R03919, EC 1.11.1.21). Catalysed by catalase-peroxidase: BWQ93_09675.
Itaconate <=> Itaconyl-CoA. ATP + Itaconate + CoA <=> ADP + Orthophosphate + Itaconyl-CoA (R02404, EC 6.2.1.5). Catalysed by succinyl-CoA synthetase alpha subunit: BWQ93_11250; succinyl-CoA synthetase beta subunit: BWQ93_12900.
GTP <=> GMP. GTP + H2O <=> GMP + Diphosphate (R00426, EC 3.6.1.9). Catalysed by nucleoside triphosphate diphosphatase: BWQ93_05385.
GTP <=> Guanosine 3'-diphosphate 5'-triphosphate. ATP + GTP <=> AMP + Guanosine 3'-diphosphate 5'-triphosphate (R00429, EC 2.7.6.5). Catalysed by GTP diphosphokinase / guanosine-3',5'-bis(diphosphate) 3'-diphosphatase: BWQ93_16960.
Guanosine 3'-diphosphate 5'-triphosphate <=> Guanosine 3',5'-bis(diphosphate). Guanosine 3'-diphosphate 5'-triphosphate + H2O <=> Guanosine 3',5'-bis(diphosphate) + Orthophosphate (R03409, EC 3.6.1.11, 3.6.1.40). Catalysed by exopolyphosphatase / guanosine-5'-triphosphate,3'-diphosphate pyrophosphatase: BWQ93_01010, BWQ93_17205.
Guanosine 3',5'-bis(diphosphate) <=> GDP. Guanosine 3',5'-bis(diphosphate) + H2O <=> GDP + Diphosphate (R00336, EC 3.1.7.2). Catalysed by GTP diphosphokinase / guanosine-3',5'-bis(diphosphate) 3'-diphosphatase: BWQ93_16960.
GDP <=> GTP. GTP + Pyruvate <=> GDP + Phosphoenolpyruvate (R00430, EC 2.7.1.40). Catalysed by pyruvate kinase: BWQ93_19490.
GTP <=> 3',5'-Cyclic GMP. GTP <=> 3',5'-Cyclic GMP + Diphosphate (R00434, EC 4.6.1.1). Catalysed by adenylate cyclase: BWQ93_03125, BWQ93_19555.
Xanthosine 5'-phosphate <=> Xanthosine. Xanthosine 5'-phosphate + H2O <=> Xanthosine + Orthophosphate (R02719, EC 3.1.3.5). Catalysed by 5'/3'-nucleotidase: BWQ93_20470.
dGTP <=> dGMP. dGTP + H2O <=> dGMP + Diphosphate (R01855, EC 3.6.1.-). Catalysed by XTP/dITP diphosphohydrolase: BWQ93_00135.
dGTP <=> Deoxyguanosine. dGTP + H2O <=> Deoxyguanosine + Triphosphate (R01856, EC 3.1.5.1). Catalysed by dGTPase: BWQ93_00565.
Deoxyguanosine <=> dGMP. dGMP + H2O <=> Deoxyguanosine + Orthophosphate (R01968, EC 3.1.3.5). Catalysed by 5'/3'-nucleotidase: BWQ93_20470.
Dihydrofolate <=> Folate. Dihydrofolate + NAD+ <=> Folate + NADH + H+ (R02235, EC 1.5.1.3). Catalysed by dihydrofolate reductase: BWQ93_14095.
Folate <=> Tetrahydrofolate. Tetrahydrofolate + 2 NAD+ <=> Folate + 2 NADH + 2 H+ (R00937, EC 1.5.1.3). Catalysed by dihydrofolate reductase: BWQ93_14095.
Tetrahydrofolate <=> 10-Formyltetrahydrofolate. 10-Formyltetrahydrofolate + H2O <=> Formate + Tetrahydrofolate (R00944, EC 3.5.1.10). Catalysed by formyltetrahydrofolate deformylase: BWQ93_02370, BWQ93_12160.
Folinic acid <=> 5,10-Methenyltetrahydrofolate. ATP + Folinic acid + H+ <=> ADP + Orthophosphate + 5,10-Methenyltetrahydrofolate (R02301, EC 6.3.3.2). Catalysed by 5-formyltetrahydrofolate cyclo-ligase: BWQ93_04935.
Tetrahydrofolate <=> 10-Formyltetrahydrofolate. L-Methionyl-tRNA + 10-Formyltetrahydrofolate <=> Tetrahydrofolate + N-Formylmethionyl-tRNA (R03940, EC 2.1.2.9). Catalysed by methionyl-tRNA formyltransferase: BWQ93_00095, BWQ93_10485.
Tetrahydrofolate <=> 5,10-Methenyltetrahydrofolate. 5'-Phosphoribosylglycinamide + 5,10-Methenyltetrahydrofolate + H2O <=> 5'-Phosphoribosyl-N-formylglycinamide + Tetrahydrofolate (R04326, EC 2.1.2.2). Catalysed by phosphoribosylglycinamide formyltransferase 1: BWQ93_00985.
Folate <=> Tetrahydrofolate. Tetrahydrofolate + 2 NADP+ <=> Folate + 2 NADPH + 2 H+ (R00940, EC 1.5.1.3). Catalysed by dihydrofolate reductase: BWQ93_14095.
Dihydrofolate <=> Folate. Dihydrofolate + NADP+ <=> Folate + NADPH + H+ (R02236, EC 1.5.1.3). Catalysed by dihydrofolate reductase: BWQ93_14095.
Thiosulfate <=> Sulfite. Thiosulfate + Cyanide ion <=> Sulfite + Thiocyanate (R01931, EC 2.8.1.1). Catalysed by thiosulfate/3-mercaptopyruvate sulfurtransferase: BWQ93_18025.
AMP <=> Adenine. AMP + H2O <=> Adenine + D-Ribose 5-phosphate (R00182, EC 3.2.2.4). Catalysed by AMP nucleosidase: BWQ93_13145.
Adenosine <=> Adenine. Adenosine + Orthophosphate <=> Adenine + alpha-D-Ribose 1-phosphate (R01561, EC 2.4.2.1). Catalysed by purine-nucleoside/S-methyl-5'-thioadenosine phosphorylase / adenosine deaminase: BWQ93_19690.
AMP <=> Adenine. AMP + Diphosphate <=> Adenine + 5-Phospho-alpha-D-ribose 1-diphosphate (R00190, EC 2.4.2.7). Catalysed by adenine phosphoribosyltransferase: BWQ93_04755.
ATP <=> AMP. ATP + H2O <=> AMP + Diphosphate (R00087, EC 3.6.1.9). Catalysed by nucleoside triphosphate diphosphatase: BWQ93_05385.
ATP <=> 3',5'-Cyclic AMP. ATP <=> 3',5'-Cyclic AMP + Diphosphate (R00089, EC 4.6.1.1). Catalysed by adenylate cyclase: BWQ93_03125, BWQ93_19555.
3',5'-Cyclic AMP <=> AMP. 3',5'-Cyclic AMP + H2O <=> AMP (R00191, EC 3.1.4.53). Catalysed by 3',5'-cyclic-AMP phosphodiesterase: BWQ93_19515.
dATP <=> dADP. dATP + Pyruvate <=> dADP + Phosphoenolpyruvate (R01138, EC 2.7.1.40). Catalysed by pyruvate kinase: BWQ93_19490.
dADP <=> dAMP. ATP + dAMP <=> ADP + dADP (R01547, EC 2.7.4.3). Catalysed by adenylate kinase: BWQ93_16190.
dAMP <=> Deoxyadenosine. dAMP + H2O <=> Deoxyadenosine + Orthophosphate (R02088, EC 3.1.3.5). Catalysed by 5'/3'-nucleotidase: BWQ93_20470.
L-Methionine <=> Methanethiol. L-Methionine + H2O <=> Methanethiol + Ammonia + 2-Oxobutanoate (R00654, EC 4.4.1.11). Catalysed by methionine-gamma-lyase: BWQ93_19680.
L-Methionine <=> L-Methionine S-oxide. L-Methionine + Thioredoxin disulfide + H2O <=> L-Methionine S-oxide + Thioredoxin (R02025, EC 1.8.4.14). Catalysed by L-methionine (R)-S-oxide reductase: BWQ93_12235.
Cob(I)yrinate a,c diamide <=> Adenosyl cobyrinate a,c diamide. Cob(I)yrinate a,c diamide + ATP <=> Adenosyl cobyrinate a,c diamide + Triphosphate (R05220, EC 2.5.1.17). Catalysed by cob(I)alamin adenosyltransferase: BWQ93_14630; cob(I)alamin adenosyltransferase: BWQ93_10325.
1-(5'-Phosphoribosyl)-5-amino-4-imidazolecarboxamide <=> 5-Amino-4-imidazolecarboxyamide. 1-(5'-Phosphoribosyl)-5-amino-4-imidazolecarboxamide + Diphosphate <=> 5-Amino-4-imidazolecarboxyamide + 5-Phospho-alpha-D-ribose 1-diphosphate (R04378, EC 2.4.2.7). Catalysed by adenine phosphoribosyltransferase: BWQ93_04755.
Hypoxanthine <=> Adenine. Adenine + H2O <=> Hypoxanthine + Ammonia (R01244, EC 3.5.4.2). Catalysed by adenine deaminase: BWQ93_18690.
Dimethylallyl diphosphate <=> tRNA containing 6-isopentenyladenosine. Dimethylallyl diphosphate + tRNA adenine <=> Diphosphate + tRNA containing 6-isopentenyladenosine (R01122, EC 2.5.1.75). Catalysed by tRNA dimethylallyltransferase: BWQ93_01510.
3-Methyl-2-oxobutanoic acid <=> L-Valine. L-Valine + H2O + NAD+ <=> 3-Methyl-2-oxobutanoic acid + Ammonia + NADH + H+ (R01434, EC 1.4.1.9). Catalysed by leucine dehydrogenase: BWQ93_01290, BWQ93_08310.
3-Methyl-2-oxobutanoic acid <=> [Dihydrolipoyllysine-residue (2-methylpropanoyl)transferase] S-(2-methylpropanoyl)dihydrolipoyllysine. 3-Methyl-2-oxobutanoic acid + Enzyme N6-(lipoyl)lysine <=> [Dihydrolipoyllysine-residue (2-methylpropanoyl)transferase] S-(2-methylpropanoyl)dihydrolipoyllysine + CO2 (R01701, EC 1.2.4.4). Catalysed by 2-oxoisovalerate dehydrogenase E1 component subunit alpha: BWQ93_04885; 2-oxoisovalerate dehydrogenase E1 component subunit beta: BWQ93_04890; 2-oxoisovalerate dehydrogenase E1 component: BWQ93_16695.
2-Oxobutanoate <=> 2-(alpha-Hydroxypropyl)thiamine diphosphate. 2-Oxobutanoate + Thiamin diphosphate <=> 2-(alpha-Hydroxypropyl)thiamine diphosphate + CO2 (R10996, EC 1.2.4.4). Catalysed by 2-oxoisovalerate dehydrogenase E1 component subunit alpha: BWQ93_04885; 2-oxoisovalerate dehydrogenase E1 component subunit beta: BWQ93_04890; 2-oxoisovalerate dehydrogenase E1 component: BWQ93_16695.
2-(alpha-Hydroxypropyl)thiamine diphosphate <=> Enzyme N6-(S-propyldihydrolipoyl)lysine. 2-(alpha-Hydroxypropyl)thiamine diphosphate + Enzyme N6-(lipoyl)lysine <=> Enzyme N6-(S-propyldihydrolipoyl)lysine + Thiamin diphosphate (R10997, EC 1.2.4.4). Catalysed by 2-oxoisovalerate dehydrogenase E1 component subunit alpha: BWQ93_04885; 2-oxoisovalerate dehydrogenase E1 component subunit beta: BWQ93_04890; 2-oxoisovalerate dehydrogenase E1 component: BWQ93_16695.
(S)-3-Methyl-2-oxopentanoic acid <=> L-Isoleucine. L-Isoleucine + NAD+ + H2O <=> (S)-3-Methyl-2-oxopentanoic acid + Ammonia + NADH + H+ (R02196, EC 1.4.1.9). Catalysed by leucine dehydrogenase: BWQ93_01290, BWQ93_08310.
(S)-3-Methyl-2-oxopentanoic acid <=> [Dihydrolipoyllysine-residue (2-methylpropanoyl)transferase] S-(2-methylbutanoyl)dihydrolipoyllysine. (S)-3-Methyl-2-oxopentanoic acid + Enzyme N6-(lipoyl)lysine <=> [Dihydrolipoyllysine-residue (2-methylpropanoyl)transferase] S-(2-methylbutanoyl)dihydrolipoyllysine + CO2 (R04225, EC 1.2.4.4). Catalysed by 2-oxoisovalerate dehydrogenase E1 component subunit alpha: BWQ93_04885; 2-oxoisovalerate dehydrogenase E1 component subunit beta: BWQ93_04890; 2-oxoisovalerate dehydrogenase E1 component: BWQ93_16695.
(S)-2-Methylbutanoyl-CoA <=> [Dihydrolipoyllysine-residue (2-methylpropanoyl)transferase] S-(2-methylbutanoyl)dihydrolipoyllysine. (S)-2-Methylbutanoyl-CoA + Enzyme N6-(dihydrolipoyl)lysine <=> CoA + [Dihydrolipoyllysine-residue (2-methylpropanoyl)transferase] S-(2-methylbutanoyl)dihydrolipoyllysine (R03174, EC 2.3.1.168). Catalysed by 2-oxoisovalerate dehydrogenase E2 component (dihydrolipoyl transacylase): BWQ93_04895.
D-Fructose <=> D-Fructose 6-phosphate. ATP + D-Fructose <=> ADP + D-Fructose 6-phosphate (R00760, EC 2.7.1.4). Catalysed by fructokinase: BWQ93_09135.
D-Fructose 1-phosphate <=> Glycerone phosphate. D-Fructose 1-phosphate <=> Glycerone phosphate + D-Glyceraldehyde (R02568, EC 4.1.2.13). Catalysed by fructose-bisphosphate aldolase, class I: BWQ93_04970.
D-Mannose <=> D-Mannose 6-phosphate. Protein N(pi)-phospho-L-histidine + D-Mannose <=> Protein histidine + D-Mannose 6-phosphate (R02630, EC 2.7.1.191). Catalysed by mannose PTS system EIIA component: BWQ93_13515.
alpha-D-Glucose <=> beta-D-Glucose (R01602, EC 5.1.3.3). Catalysed by aldose 1-epimerase: BWQ93_10750.
beta-D-Glucose <=> beta-D-Glucose 6-phosphate. ATP + beta-D-Glucose <=> ADP + beta-D-Glucose 6-phosphate (R01600, EC 2.7.1.2). Catalysed by glucokinase: BWQ93_01685.
CTP <=> CMP. CTP + H2O <=> CMP + Diphosphate (R00515, EC 3.6.1.9, 3.6.1.-). Catalysed by nucleoside triphosphate diphosphatase: BWQ93_05385; nucleoside triphosphate pyrophosphatase: BWQ93_00370, BWQ93_15960.
CMP <=> Cytidine. CMP + H2O <=> Cytidine + Orthophosphate (R00511, EC 3.1.3.5). Catalysed by 5'/3'-nucleotidase: BWQ93_20470.
Cytidine <=> Uridine. Cytidine + H2O <=> Uridine + Ammonia (R01878, EC 3.5.4.5). Catalysed by cytidine deaminase: BWQ93_03670.
CDP <=> CMP. ATP + CMP <=> ADP + CDP (R00512, EC 2.7.4.25). Catalysed by CMP/dCMP kinase: BWQ93_03130.
dCTP <=> dUTP. dCTP + H2O <=> dUTP + Ammonia (R02325, EC 3.5.4.13). Catalysed by dCTP deaminase: BWQ93_03665.
dUDP <=> dUMP. ATP + dUMP <=> ADP + dUDP (R02098, EC 2.7.4.9). Catalysed by dTMP kinase: BWQ93_05410.
L-Serine <=> D-Serine (R00589, EC 5.1.1.10). Catalysed by amino-acid racemase: BWQ93_08080.
L-Serine <=> Dehydroalanine. L-Serine <=> Dehydroalanine + H2O (R00590, EC 4.3.1.17). Catalysed by L-serine dehydratase: BWQ93_12175.
L-Serine <=> 5,10-Methylenetetrahydromethanopterin. L-Serine + 5,6,7,8-Tetrahydromethanopterin <=> 5,10-Methylenetetrahydromethanopterin + Glycine + H2O (R09099, EC 2.1.2.1). Catalysed by glycine hydroxymethyltransferase: glyA.
Chitin <=> N-Acetyl-D-glucosamine. Chitin + H2O <=> N-Acetyl-D-glucosamine + Chitin (R01206, EC 3.2.1.14). Catalysed by chitinase: BWQ93_08350.
N-Acetyl-D-glucosamine <=> N-Acetyl-alpha-D-glucosamine 1-phosphate. N-Acetyl-D-glucosamine + ATP <=> N-Acetyl-alpha-D-glucosamine 1-phosphate + ADP (R08968, EC 2.7.1.162, 2.7.1.-). Catalysed by N-acetylmuramate 1-kinase: BWQ93_13110.
Chitin <=> Chitobiose. Chitin + H2O <=> Chitobiose + Chitin (R02334, EC 3.2.1.14). Catalysed by chitinase: BWQ93_08350.
Chitobiose <=> N-Acetyl-D-glucosamine. Chitobiose + H2O <=> 2 N-Acetyl-D-glucosamine (R00022, EC 3.2.1.52). Catalysed by beta-N-acetylhexosaminidase: BWQ93_07930; hexosaminidase: BWQ93_08345.
Uroporphyrinogen I <=> Coproporphyrinogen I. Uroporphyrinogen I <=> Coproporphyrinogen I + 4 CO2 (R04972, EC 4.1.1.37). Catalysed by uroporphyrinogen decarboxylase: BWQ93_15950.
Heme <=> Heme O. Heme + H2O + trans,trans-Farnesyl diphosphate <=> Heme O + Diphosphate (R07411, EC 2.5.1.141). Catalysed by heme o synthase: BWQ93_08600.
L-Proline <=> Hydroxyproline. L-Proline + 2-Oxoglutarate + Oxygen <=> Hydroxyproline + Succinate + CO2 (R01252, EC 1.14.11.2). Catalysed by prolyl 4-hydroxylase: BWQ93_01280.
Hydroxyproline <=> L-1-Pyrroline-3-hydroxy-5-carboxylate. Hydroxyproline + NAD+ <=> L-1-Pyrroline-3-hydroxy-5-carboxylate + NADH + H+ (R03291, EC 1.5.1.2). Catalysed by pyrroline-5-carboxylate reductase: BWQ93_11875.
Hydroxyproline <=> L-1-Pyrroline-3-hydroxy-5-carboxylate. Hydroxyproline + NADP+ <=> L-1-Pyrroline-3-hydroxy-5-carboxylate + NADPH + H+ (R03293, EC 1.5.1.2). Catalysed by pyrroline-5-carboxylate reductase: BWQ93_11875.
UMP <=> UTP. UTP + H2O <=> UMP + Diphosphate (R00662, EC 3.6.1.9, 3.6.1.-). Catalysed by nucleoside triphosphate diphosphatase: BWQ93_05385; nucleoside triphosphate pyrophosphatase: BWQ93_00370, BWQ93_15960.
UMP <=> Uridine. UMP + H2O <=> Uridine + Orthophosphate (R00963, EC 3.1.3.5). Catalysed by 5'/3'-nucleotidase: BWQ93_20470.
Thiamin diphosphate <=> Thiamin triphosphate. Thiamin diphosphate + ADP <=> Thiamin triphosphate + AMP (R11319, EC 2.7.4.3). Catalysed by adenylate kinase: BWQ93_16190.
1-Phosphatidyl-D-myo-inositol <=> Inositol 1-phosphate. 1-Phosphatidyl-D-myo-inositol + H2O <=> Inositol 1-phosphate + 1,2-Diacyl-sn-glycerol (R03332, EC 3.1.4.3). Catalysed by phospholipase C: BWQ93_00655.
Inositol 1-phosphate <=> myo-Inositol. Inositol 1-phosphate + H2O <=> myo-Inositol + Orthophosphate (R01185, EC 3.1.3.25). Catalysed by myo-inositol-1(or 4)-monophosphatase: BWQ93_05010, BWQ93_18810.
Triacylated phosphatidyl-myo-inositol monomannoside <=> Triacylated phosphatidyl-myo-inositol dimannoside. GDP-D-mannose + Triacylated phosphatidyl-myo-inositol monomannoside <=> GDP + Triacylated phosphatidyl-myo-inositol dimannoside (R12041, EC 2.4.1.346). Catalysed by phosphatidyl-myo-inositol dimannoside synthase: BWQ93_05550.
Phosphatidyl-myo-inositol monomannoside <=> Phosphatidyl-myo-inositol dimannoside. GDP-D-mannose + Phosphatidyl-myo-inositol monomannoside <=> GDP + Phosphatidyl-myo-inositol dimannoside (R12040, EC 2.4.1.346). Catalysed by phosphatidyl-myo-inositol dimannoside synthase: BWQ93_05550.
2-Polyprenyl-6-methoxyphenol <=> 2-Polyprenyl-6-methoxy-1,4-benzoquinone. 2-Polyprenyl-6-methoxyphenol + Oxygen <=> 2-Polyprenyl-6-methoxy-1,4-benzoquinone + H2O (R08773, EC 1.14.13.-). Catalysed by 2-octaprenyl-6-methoxyphenol hydroxylase: BWQ93_17010.
2-Polyprenyl-6-methoxy-1,4-benzoquinone <=> 2-Polyprenyl-3-methyl-6-methoxy-1,4-benzoquinone. 2-Polyprenyl-6-methoxy-1,4-benzoquinone + S-Adenosyl-L-methionine <=> 2-Polyprenyl-3-methyl-6-methoxy-1,4-benzoquinone + S-Adenosyl-L-homocysteine (R08774). Catalysed by demethylmenaquinone methyltransferase / 2-methoxy-6-polyprenyl-1,4-benzoquinol methylase: ubiE.
2-Polyprenyl-3-methyl-6-methoxy-1,4-benzoquinone <=> 2-Polyprenyl-3-methyl-5-hydroxy-6-methoxy-1,4-benzoquinone. 2-Polyprenyl-3-methyl-6-methoxy-1,4-benzoquinone + Reduced acceptor + Oxygen <=> 2-Polyprenyl-3-methyl-5-hydroxy-6-methoxy-1,4-benzoquinone + Acceptor + H2O (R08775, EC 1.14.13.-). Catalysed by 3-demethoxyubiquinol 3-hydroxylase: BWQ93_18840.
Links Ubiquinol and Ubiquinone. 2 Ubiquinol + Oxygen + 4 H+ <=> 2 Ubiquinone + 2 H2O + 4 H+ (R11325, EC 7.1.1.7). Catalysed by cytochrome bd ubiquinol oxidase subunit I: BWQ93_13810; cytochrome bd ubiquinol oxidase subunit II: BWQ93_13815.
meso-2,6-Diaminoheptanedioate <=> UDP-N-acetylmuramoyl-L-alanyl-gamma-D-glutamyl-meso-2,6-diaminopimelate. ATP + UDP-N-acetylmuramoyl-L-alanyl-D-glutamate + meso-2,6-Diaminoheptanedioate <=> ADP + Orthophosphate + UDP-N-acetylmuramoyl-L-alanyl-gamma-D-glutamyl-meso-2,6-diaminopimelate (R02788, EC 6.3.2.13). Catalysed by UDP-N-acetylmuramoyl-L-alanyl-D-glutamate--2,6-diaminopimelate ligase: BWQ93_00500.
UDP-N-acetylmuramoyl-L-alanyl-gamma-D-glutamyl-meso-2,6-diaminopimelate <=> UDP-N-acetylmuramoyl-L-alanyl-D-glutamyl-6-carboxy-L-lysyl-D-alanyl-D-alanine. ATP + UDP-N-acetylmuramoyl-L-alanyl-gamma-D-glutamyl-meso-2,6-diaminopimelate + D-Alanyl-D-alanine <=> ADP + Orthophosphate + UDP-N-acetylmuramoyl-L-alanyl-D-glutamyl-6-carboxy-L-lysyl-D-alanyl-D-alanine (R04617, EC 6.3.2.10). Catalysed by UDP-N-acetylmuramoyl-tripeptide--D-alanyl-D-alanine ligase: BWQ93_00505.
UDP-N-acetylmuramoyl-L-alanyl-D-glutamyl-6-carboxy-L-lysyl-D-alanyl-D-alanine <=> Undecaprenyl-diphospho-N-acetylmuramoyl-L-alanyl-D-glutamyl-meso-2,6-diaminopimeloyl-D-alanyl-D-alanine. UDP-N-acetylmuramoyl-L-alanyl-D-glutamyl-6-carboxy-L-lysyl-D-alanyl-D-alanine + di-trans,poly-cis-Undecaprenyl phosphate <=> UMP + Undecaprenyl-diphospho-N-acetylmuramoyl-L-alanyl-D-glutamyl-meso-2,6-diaminopimeloyl-D-alanyl-D-alanine (R05630, EC 2.7.8.13). Catalysed by phospho-N-acetylmuramoyl-pentapeptide-transferase: BWQ93_00510.
Undecaprenyl-diphospho-N-acetylmuramoyl-L-alanyl-D-glutamyl-meso-2,6-diaminopimeloyl-D-alanyl-D-alanine <=> Undecaprenyl-diphospho-N-acetylmuramoyl-(N-acetylglucosamine)-L-alanyl-D-glutamyl-meso-2,6-diaminopimeloyl-D-alanyl-D-alanine. Undecaprenyl-diphospho-N-acetylmuramoyl-L-alanyl-D-glutamyl-meso-2,6-diaminopimeloyl-D-alanyl-D-alanine + UDP-N-acetyl-alpha-D-glucosamine <=> Undecaprenyl-diphospho-N-acetylmuramoyl-(N-acetylglucosamine)-L-alanyl-D-glutamyl-meso-2,6-diaminopimeloyl-D-alanyl-D-alanine + UDP (R05032, EC 2.4.1.227). Catalysed by UDP-N-acetylglucosamine--N-acetylmuramyl-(pentapeptide) pyrophosphoryl-undecaprenol N-acetylglucosamine transferase: BWQ93_00525.
UDP-glucose <=> D-Glucose 1-phosphate. UDP-glucose + H2O <=> UMP + D-Glucose 1-phosphate (R00287, EC 3.6.1.9). Catalysed by nucleoside triphosphate diphosphatase: BWQ93_05385.
Sucrose <=> D-Glucose + D-Fructose. Sucrose + H2O <=> D-Fructose + D-Glucose (R00801, EC 3.2.1.20). Catalysed by alpha-glucosidase: BWQ93_17770, BWQ93_17875, BWQ93_17880.
Cellobiose <=> D-Glucose. Cellobiose + H2O <=> 2 D-Glucose (R00306, EC 3.2.1.21). Catalysed by beta-glucosidase: BWQ93_08520, BWQ93_09335, BWQ93_10675, BWQ93_10735; beta-glucosidase: BWQ93_03405.
Cellulose <=> Cellodextrin. Cellulose + H2O <=> Cellulose + Cellodextrin (R11307, EC 3.2.1.4). Catalysed by endoglucanase: BWQ93_10755.
Cellodextrin <=> Cellobiose. Cellodextrin + (n-2) H2O <=> (n-2) D-Glucose + Cellobiose (R02887, EC 3.2.1.21). Catalysed by beta-glucosidase: BWQ93_08520, BWQ93_09335, BWQ93_10675, BWQ93_10735; beta-glucosidase: BWQ93_03405.
Cellodextrin <=> Cellobiose (R11308, EC 3.2.1.4). Catalysed by endoglucanase: BWQ93_10755.
beta-D-Glucoside <=> D-Glucose. beta-D-Glucoside + H2O <=> D-Glucose + ROH (R03527, EC 3.2.1.21). Catalysed by beta-glucosidase: BWQ93_08520, BWQ93_09335, BWQ93_10675, BWQ93_10735; beta-glucosidase: BWQ93_03405.
D-Glucuronolactone <=> D-Glucarate. D-Glucuronolactone + NAD+ + 2 H2O <=> D-Glucarate + NADH + H+ (R02957, EC 1.2.1.3). Catalysed by aldehyde dehydrogenase (NAD+): BWQ93_06870, BWQ93_07040, BWQ93_13080.
2,5-Dioxopentanoate <=> 2-Oxoglutarate. 2,5-Dioxopentanoate + NAD+ + H2O <=> 2-Oxoglutarate + NADH + H+ (R11768, EC 1.2.1.-). Catalysed by alpha-ketoglutaric semialdehyde dehydrogenase: BWQ93_10710.
O-Succinyl-L-homoserine <=> L-Homocysteine. O-Succinyl-L-homoserine + Hydrogen sulfide <=> L-Homocysteine + Succinate (R01288, EC 2.5.1.-). Catalysed by O-succinylhomoserine sulfhydrylase: BWQ93_06285.
Indole-3-acetaldehyde <=> Indole-3-acetate. Indole-3-acetaldehyde + NAD+ + H2O <=> Indole-3-acetate + NADH + H+ (R02678, EC 1.2.1.3). Catalysed by aldehyde dehydrogenase (NAD+): BWQ93_06870, BWQ93_07040, BWQ93_13080.
(Indol-3-yl)acetamide <=> Indole-3-acetate. (Indol-3-yl)acetamide + H2O <=> Indole-3-acetate + Ammonia (R03096, EC 3.5.1.4). Catalysed by amidase: BWQ93_19830.
L-Formylkynurenine <=> Formylanthranilate. L-Formylkynurenine + H2O <=> Formylanthranilate + L-Alanine (R03936, EC 3.7.1.3). Catalysed by kynureninase: BWQ93_12785, BWQ93_19170.
Anthranilate <=> L-Kynurenine. L-Kynurenine + H2O <=> Anthranilate + L-Alanine (R00987, EC 3.7.1.3). Catalysed by kynureninase: BWQ93_12785, BWQ93_19170.
3-Hydroxyanthranilate <=> Cinnavalininate. 2 3-Hydroxyanthranilate + 4 Oxygen <=> Cinnavalininate + 2 Superoxide + 2 Hydrogen peroxide + 2 H+ (R02670, EC 1.11.1.21, 1.11.1.6). Catalysed by catalase: BWQ93_17060; catalase-peroxidase: BWQ93_09675.
Nicotinate D-ribonucleotide <=> Deamino-NAD+. Deamino-NAD+ + H2O <=> AMP + Nicotinate D-ribonucleotide (R03004, EC 3.6.1.22, 3.6.1.9). Catalysed by NAD+ diphosphatase: BWQ93_17670; nucleoside triphosphate diphosphatase: BWQ93_05385.
Nicotinate D-ribonucleotide <=> Nicotinate D-ribonucleoside. Nicotinate D-ribonucleotide + H2O <=> Nicotinate D-ribonucleoside + Orthophosphate (R03346, EC 3.1.3.5). Catalysed by 5'/3'-nucleotidase: BWQ93_20470.
NAD+ <=> NADP+. ATP + NAD+ <=> ADP + NADP+ (R00104, EC 2.7.1.23). Catalysed by NAD+ kinase: BWQ93_10580.
NAD+ <=> Nicotinamide. NAD+ + Histone N6-acetyl-L-lysine + H2O <=> Nicotinamide + Histone-L-lysine + O-Acetyl-ADP-ribose + H+ (R10633, EC 2.3.1.286). Catalysed by NAD-dependent protein deacetylase/lipoamidase: BWQ93_17230.
NAD+ <=> Nicotinamide. NAD+ + Protein N6-acetyl-L-lysine + H2O <=> Nicotinamide + Protein lysine + O-Acetyl-ADP-ribose + H+ (R10634, EC 2.3.1.286). Catalysed by NAD-dependent protein deacetylase/lipoamidase: BWQ93_17230.
NAD+ <=> NADP+. NADPH + NAD+ + H+ <=> NADP+ + NADH + H+ (R13176, EC 7.1.1.1). Catalysed by proton-translocating NAD(P)+ transhydrogenase subunit alpha: BWQ93_04505, BWQ93_04530; proton-translocating NAD(P)+ transhydrogenase subunit beta: BWQ93_04535.
dGDP <=> dGTP. dGTP + Pyruvate <=> dGDP + Phosphoenolpyruvate (R01858, EC 2.7.1.40). Catalysed by pyruvate kinase: BWQ93_19490.
dGDP <=> dGMP. ATP + dGMP <=> ADP + dGDP (R02090, EC 2.7.4.8). Catalysed by guanylate kinase: BWQ93_14335.
dCDP <=> dCMP. ATP + dCMP <=> ADP + dCDP (R01665, EC 2.7.4.25). Catalysed by CMP/dCMP kinase: BWQ93_03130.
4-Methyl-2-oxopentanoate <=> L-Leucine. L-Leucine + H2O + NAD+ <=> 4-Methyl-2-oxopentanoate + Ammonia + NADH + H+ (R01088, EC 1.4.1.9). Catalysed by leucine dehydrogenase: BWQ93_01290, BWQ93_08310.
Links Enzyme N6-(lipoyl)lysine + 4-Methyl-2-oxopentanoate and [Dihydrolipoyllysine-residue (2-methylpropanoyl)transferase] S-(3-methylbutanoyl)dihydrolipoyllysine. 4-Methyl-2-oxopentanoate + Enzyme N6-(lipoyl)lysine <=> [Dihydrolipoyllysine-residue (2-methylpropanoyl)transferase] S-(3-methylbutanoyl)dihydrolipoyllysine + CO2 (R01702, EC 1.2.4.4). Catalysed by 2-oxoisovalerate dehydrogenase E1 component subunit alpha: BWQ93_04885; 2-oxoisovalerate dehydrogenase E1 component subunit beta: BWQ93_04890; 2-oxoisovalerate dehydrogenase E1 component: BWQ93_16695.
L-Alanine <=> Pyruvate. L-Alanine + NAD+ + H2O <=> Pyruvate + Ammonia + NADH + H+ (R00396, EC 1.4.1.1). Catalysed by alanine dehydrogenase: BWQ93_12540.
L-Alanine <=> D-Alanine (R00401, EC 5.1.1.1). Catalysed by alanine racemase: BWQ93_07305.
4-Guanidinobutanamide <=> 4-Guanidinobutanoate. 4-Guanidinobutanamide + H2O <=> 4-Guanidinobutanoate + Ammonia (R03180, EC 3.5.1.4). Catalysed by amidase: BWQ93_19830.
L-Arginine <=> D-Arginine (R00567, EC 5.1.1.10). Catalysed by amino-acid racemase: BWQ93_08080.
Indole <=> L-Tryptophan. L-Serine + Indole <=> L-Tryptophan + H2O (R00674, EC 4.2.1.20). Catalysed by tryptophan synthase alpha chain: BWQ93_06400; tryptophan synthase beta chain: BWQ93_06395.
Pyridoxal phosphate <=> Pyridoxamine phosphate. Pyridoxamine phosphate + H2O + Oxygen <=> Pyridoxal phosphate + Ammonia + Hydrogen peroxide (R00277, EC 1.4.3.5). Catalysed by pyridoxamine 5'-phosphate oxidase: BWQ93_20085.
D-Gluconic acid <=> D-Glucono-1,5-lactone. D-Glucono-1,5-lactone + H2O <=> D-Gluconic acid (R01519, EC 3.1.1.17). Catalysed by gluconolactonase: BWQ93_07075, BWQ93_12405.
2-Dehydro-3-deoxy-D-gluconate <=> (4S)-4,6-Dihydroxy-2,5-dioxohexanoate. 2-Dehydro-3-deoxy-D-gluconate + NAD+ <=> (4S)-4,6-Dihydroxy-2,5-dioxohexanoate + NADH + H+ (R01542, EC 1.1.1.127). Catalysed by 2-dehydro-3-deoxy-D-gluconate 5-dehydrogenase: BWQ93_09280.
Tryptamine <=> Indole-3-acetaldehyde. Tryptamine + H2O + Oxygen <=> Indole-3-acetaldehyde + Ammonia + Hydrogen peroxide (R02173, EC 1.4.3.4). Catalysed by monoamine oxidase: BWQ93_04345.
Thymidine <=> dTMP. ATP + Thymidine <=> ADP + dTMP (R01567, EC 2.7.1.21). Catalysed by thymidine kinase: BWQ93_12680.
dTTP <=> dTMP. dTTP + H2O <=> dTMP + Diphosphate (R11323, EC 3.6.1.9, 3.6.1.-). Catalysed by nucleoside triphosphate diphosphatase: BWQ93_05385; nucleoside triphosphate pyrophosphatase: BWQ93_00370, BWQ93_15960.
Thymidine <=> dTMP. dTMP + H2O <=> Thymidine + Orthophosphate (R01569, EC 3.1.3.5). Catalysed by 5'/3'-nucleotidase: BWQ93_20470.
7,8-Diaminononanoate <=> 8-Amino-7-(carboxyamino)nonanoate. 7,8-Diaminononanoate + CO2 <=> 8-Amino-7-(carboxyamino)nonanoate (R12933, EC 6.3.3.3). Catalysed by dethiobiotin synthetase: BWQ93_01475.
Pimeloyl-CoA <=> 6-Carboxyhex-2-enoyl-CoA. Pimeloyl-CoA + NAD+ <=> 6-Carboxyhex-2-enoyl-CoA + NADH + H+ (R05311, EC 1.3.1.62). Catalysed by pimeloyl-CoA dehydrogenase large subunit: BWQ93_06085; pimeloyl-CoA dehydrogenase small subunit: BWQ93_06080.
3-Hydroxypimeloyl-CoA <=> 3-Oxopimeloyl-CoA. 3-Hydroxypimeloyl-CoA + NAD+ <=> 3-Oxopimeloyl-CoA + NADH + H+ (R05305, EC 1.1.1.35). Catalysed by 3-hydroxyacyl-CoA dehydrogenase: BWQ93_14725.
3-Oxopimeloyl-CoA <=> Glutaryl-CoA. 3-Oxopimeloyl-CoA + CoA <=> Glutaryl-CoA + Acetyl-CoA (R05586, EC 2.3.1.16). Catalysed by acetyl-CoA acyltransferase: BWQ93_11480, BWQ93_14320.
Biotin <=> Biotinyl-5'-AMP. ATP + Biotin <=> Diphosphate + Biotinyl-5'-AMP (R01074, EC 6.3.4.15). Catalysed by BirA family transcriptional regulator, biotin operon repressor / biotin---[acetyl-CoA-carboxylase] ligase: BWQ93_05100.
Biotinyl-5'-AMP <=> Holo-[carboxylase]. Biotinyl-5'-AMP + Apo-[carboxylase] <=> AMP + Holo-[carboxylase] (R05145, EC 6.3.4.15). Catalysed by BirA family transcriptional regulator, biotin operon repressor / biotin---[acetyl-CoA-carboxylase] ligase: BWQ93_05100.
HCO3- <=> CO2. HCO3- + H+ <=> CO2 + H2O (R10092, EC 4.2.1.1). Catalysed by carbonic anhydrase: BWQ93_05320.
Maltose <=> D-Glucose. Maltose + H2O <=> 2 D-Glucose (R00028, EC 3.2.1.20). Catalysed by alpha-glucosidase: BWQ93_17770, BWQ93_17875, BWQ93_17880.
Tetrahydrobiopterin <=> 4a-Hydroxytetrahydrobiopterin. L-Phenylalanine + Tetrahydrobiopterin + Oxygen <=> L-Tyrosine + 4a-Hydroxytetrahydrobiopterin (R07211, EC 1.14.16.1). Catalysed by phenylalanine-4-hydroxylase: BWQ93_12570.
4a-Hydroxytetrahydrobiopterin <=> Dihydrobiopterin. 4a-Hydroxytetrahydrobiopterin <=> Dihydrobiopterin + H2O (R04734, EC 4.2.1.96). Catalysed by 4a-hydroxytetrahydrobiopterin dehydratase: BWQ93_00710.
Tetrahydrobiopterin <=> 7,8-Dihydrobiopterin. Tetrahydrobiopterin + NADP+ <=> 7,8-Dihydrobiopterin + NADPH + H+ (R11765, EC 1.5.1.3). Catalysed by dihydrofolate reductase: BWQ93_14095.
Naringenin <=> Naringenin 7-O-beta-D-glucoside. Naringenin 7-O-beta-D-glucoside + H2O <=> Naringenin + beta-D-Glucose (R13081, EC 3.2.1.21). Catalysed by beta-glucosidase: BWQ93_08520, BWQ93_09335, BWQ93_10675, BWQ93_10735; beta-glucosidase: BWQ93_03405.
Tyramine <=> 4-Hydroxyphenylacetaldehyde. Tyramine + H2O + Oxygen <=> 4-Hydroxyphenylacetaldehyde + Ammonia + Hydrogen peroxide (R02382, EC 1.4.3.4). Catalysed by monoamine oxidase: BWQ93_04345.
(S)-4-Hydroxymandelonitrile <=> Dhurrin. Dhurrin + H2O <=> (S)-4-Hydroxymandelonitrile + beta-D-Glucose (R10035, EC 3.2.1.21). Catalysed by beta-glucosidase: BWQ93_08520, BWQ93_09335, BWQ93_10675, BWQ93_10735; beta-glucosidase: BWQ93_03405.
3-Dehydrosphinganine <=> Oxidized ceramide. 3-Dehydrosphinganine + Acyl-CoA <=> Oxidized ceramide + CoA (R13552, EC 2.3.1.-). Catalysed by bacterial ceramide synthase: BWQ93_12035.
Galactosylceramide <=> Sulfatide. Sulfatide + H2O <=> Galactosylceramide + Sulfate (R04856, EC 3.1.6.1). Catalysed by arylsulfatase: BWQ93_08210, BWQ93_08460.
S-(Hydroxymethyl)glutathione <=> S-Formylglutathione. S-(Hydroxymethyl)glutathione + NAD+ <=> S-Formylglutathione + NADH + H+ (R06983, EC 1.1.1.284). Catalysed by S-(hydroxymethyl)glutathione dehydrogenase / alcohol dehydrogenase: BWQ93_12165, BWQ93_14695.
S-Formylglutathione <=> Formate. S-Formylglutathione + H2O <=> Formate + Glutathione (R00527, EC 3.1.2.12). Catalysed by S-formylglutathione hydrolase: BWQ93_12140.
Molybdoenzyme molybdenum cofactor <=> Guanylyl molybdenum cofactor. Molybdoenzyme molybdenum cofactor + GTP <=> Guanylyl molybdenum cofactor + Diphosphate (R11581, EC 2.7.7.77). Catalysed by molybdenum cofactor guanylyltransferase: BWQ93_09360.
Molybdoenzyme molybdenum cofactor <=> Cytidylyl molybdenum cofactor. Molybdoenzyme molybdenum cofactor + CTP <=> Cytidylyl molybdenum cofactor + Diphosphate (R11582, EC 2.7.7.76). Catalysed by molybdenum cofactor cytidylyltransferase: BWQ93_08255.
Dopamine <=> 3,4-Dihydroxyphenylacetaldehyde. Dopamine + H2O + Oxygen <=> 3,4-Dihydroxyphenylacetaldehyde + Ammonia + Hydrogen peroxide (R04300, EC 1.4.3.4). Catalysed by monoamine oxidase: BWQ93_04345.
3-Methoxytyramine <=> 3-Methoxy-4-hydroxyphenylacetaldehyde. 3-Methoxytyramine + H2O + Oxygen <=> 3-Methoxy-4-hydroxyphenylacetaldehyde + Hydrogen peroxide + Ammonia (R04890, EC 1.4.3.4). Catalysed by monoamine oxidase: BWQ93_04345.
5-Oxoproline <=> L-Glutamate. ATP + 5-Oxoproline + 2 H2O <=> ADP + Orthophosphate + L-Glutamate (R00251, EC 3.5.2.9). Catalysed by 5-oxoprolinase (ATP-hydrolysing): BWQ93_18605.
Propanoate <=> Propanoyl-CoA. ATP + Propanoate + CoA <=> AMP + Diphosphate + Propanoyl-CoA (R00925, EC 6.2.1.1, 6.2.1.17). Catalysed by acetyl-CoA synthetase: BWQ93_10930; propionyl-CoA synthetase: prpE (BWQ93_17760).
myo-Inositol 4-phosphate <=> myo-Inositol. myo-Inositol 4-phosphate + H2O <=> myo-Inositol + Orthophosphate (R01186, EC 3.1.3.25). Catalysed by myo-inositol-1(or 4)-monophosphatase: BWQ93_05010, BWQ93_18810.
Agmatine <=> N-Carbamoylputrescine. Agmatine + H2O <=> N-Carbamoylputrescine + Ammonia (R01416, EC 3.5.3.12). Catalysed by agmatine deiminase: BWQ93_03900.
N-Carbamoylputrescine <=> Putrescine. N-Carbamoylputrescine + H2O <=> Putrescine + CO2 + Ammonia (R01152, EC 3.5.1.53). Catalysed by N-carbamoylputrescine amidase: BWQ93_03895.
4-Aminobutyraldehyde <=> 4-Aminobutanoate. 4-Aminobutyraldehyde + NADP+ + H2O <=> 4-Aminobutanoate + NADPH + H+ (R01986, EC 1.2.1.3). Catalysed by aldehyde dehydrogenase (NAD+): BWQ93_06870, BWQ93_07040, BWQ93_13080.
4-Aminobutyraldehyde <=> 4-Aminobutanoate. 4-Aminobutyraldehyde + NAD+ + H2O <=> 4-Aminobutanoate + NADH + H+ (R02549, EC 1.2.1.3). Catalysed by aldehyde dehydrogenase (NAD+): BWQ93_06870, BWQ93_07040, BWQ93_13080.
